One subsystem of KBase model GCF_000196815.1, a genome-scale metabolic model of Nitrospira defluvii: 10 reactions.
The model file names no subsystems; reactions are grouped by the subsystem or pathway that their identifiers have in BiGG, VMH, KEGG or MetaCyc, so a group may be only a fragment of its pathway.

1. LPS heptose kinase I (LPS core synthesis)
   ATP + heptosyl-heptosyl-kdo2-lipidA → ADP + 4 H+ + phospho-heptosyl-heptosyl-kdo2-lipidA  (cytosol)

2. heptosyltransferase III (LPS core synthesis)
   ADP-L-glycero-D-manno-heptose + phospho-heptosyl-heptosyl-kdo2-lipidA → ADP + heptosyl-phospho-heptosyl-heptosyl-kdo2-lipidA  (cytosol)

3. LPS heptose kinase II (LPS core synthesis)
   ATP + heptosyl-phospho-heptosyl-heptosyl-kdo2-lipidA → ADP + H+ + phospho-heptosyl-phospho-heptosyl-heptosyl-kdo2-lipidA  (cytosol)

4. 3-deoxy-D-manno-octulosonic acid transferase III (LPS core biosynthesis)
   CMP-KDO + phospho-heptosyl-phospho-heptosyl-heptosyl-kdo2-lipidA → CMP + H+ + kdo-phospho-heptosyl-phospho-heptosyl-heptosyl-kdo2-lipidA  (cytosol)

5. rhamnosyltransferase I (LPS core biosynthesis)
   4 H+ + dTDP-rhamnose + kdo-phospho-heptosyl-phospho-heptosyl-heptosyl-kdo2-lipidA → dTDP + inner core oligosaccharide lipid A  (cytosol)

6. glucosyltransferase I (LPS core synthesis)
   UDP-glucose + inner core oligosaccharide lipid A → UDP + 4 H+ + glucosyl-inner core oligosaccharide lipid A  (cytosol)

7. galactosyltransferase I (LPS core synthesis)
   UDP-glucose + glucosyl-inner core oligosaccharide lipid A → UDP + galactosyl-glucosyl-inner core oligosaccharide lipid A  (cytosol)

8. glucosyltransferase II (LPS core synthesis)
   UDP-glucose + galactosyl-glucosyl-inner core oligosaccharide lipid A → UDP + glucosyl-galactosyl-glucosyl-inner core oligosaccharide lipid A  (cytosol)

9. glucosyltransferase III (LPS core synthesis)
   UDP-glucose + glucosyl-galactosyl-glucosyl-inner core oligosaccharide lipid A → UDP + glucosyl-glucosyl-galactosyl-glucosyl-inner core oligosaccharide lipid A  (cytosol)

10. heptosyltransferase IV (LPS core synthesis)
   ADP-L-glycero-D-manno-heptose + glucosyl-glucosyl-galactosyl-glucosyl-inner core oligosaccharide lipid A → ADP + core oligosaccharide lipid A  (cytosol)

Subsystem: Lipopolysaccharide Biosynthesis / Recycling